Reactions with no subsystem in Yarrowia lipolytica CLIB122 (part 3 of 3)
Subsystem of matlab_r5 (LabFisUFV/lista-GEM), a genome-scale metabolic model of Yarrowia lipolytica CLIB122. It holds 649 reactions and 177 genes.

reaction | equation | compartment | EC | gene rule | PMID
r_2002: phenylacetaldehyde transport | phenylacetaldehyde [cytoplasm] <-> phenylacetaldehyde [extracellular] | several | - | - | -
r_2003: phenylacetaldehyde transport | phenylacetaldehyde [cytoplasm] <-> phenylacetaldehyde [mitochondrion] | several | - | - | -
r_2008: phosphate transport | phosphate [cytoplasm] <-> phosphate [vacuole] | several | - | - | -
r_2022: protoporphyrinogen IX transport | protoporphyrinogen [cytoplasm] <-> protoporphyrinogen [mitochondrion] | several | - | - | -
r_2023: PRPP transport | PRPP [cytoplasm] <-> PRPP [mitochondrion] | several | - | - | -
r_2032: pyrophosphate transport | diphosphate [cytoplasm] <-> diphosphate [mitochondrion] | several | - | - | -
r_2036: quinolinate transport | quinolinate [cytoplasm] <-> quinolinate [mitochondrion] | several | - | - | -
r_2037: reduced thioredoxin transport | TRX1 [cytoplasm] <-> TRX1 [peroxisome] | several | - | - | -
r_2040: riboflavin transport | riboflavin [extracellular] -> riboflavin [cytoplasm] | several | - | - | -
r_2039: riboflavin transport | riboflavin [cytoplasm] -> riboflavin [mitochondrion] | several | - | - | -
r_2041: ribose transporter | D-ribose [extracellular] -> D-ribose [cytoplasm] | several | - | - | -
r_2053: squalene transport | squalene [cytoplasm] <-> squalene [endoplasmic reticulum] | several | - | - | -
r_2054: squalene-2,3-epoxide transport | (S)-2,3-epoxysqualene [endoplasmic reticulum] <-> (S)-2,3-epoxysqualene [cytoplasm] | several | - | - | -
r_2075: thymidine transport | thymidine [extracellular] -> thymidine [cytoplasm] | several | - | - | -
r_2079: trehalose transporter | H+ [cytoplasm] + trehalose [cytoplasm] <-> H+ [extracellular] + trehalose [extracellular] | several | - | YALI0A14212g or YALI0B00396g | -
r_2080: trehalose vacuolar transport | trehalose [cytoplasm] <-> trehalose [vacuole] | several | - | - | -
r_2084: tryptophol transport | tryptophol [cytoplasm] <-> tryptophol [extracellular] | several | - | - | -
r_2085: tryptophol transport | tryptophol [cytoplasm] <-> tryptophol [mitochondrion] | several | - | - | -
r_2094: water diffusion | H2O [cytoplasm] <-> H2O [endoplasmic reticulum] | several | - | - | -
r_2095: water diffusion | H2O [cytoplasm] <-> H2O [Golgi] | several | - | - | -
r_2096: water diffusion | H2O [cytoplasm] <-> H2O [mitochondrion] | several | - | - | -
r_2097: water diffusion | H2O [cytoplasm] <-> H2O [nucleus] | several | - | - | -
r_2098: water diffusion | H2O [cytoplasm] <-> H2O [peroxisome] | several | - | - | -
r_2099: water diffusion | H2O [cytoplasm] <-> H2O [vacuole] | several | - | - | -
r_2101: xanthine transport | 9H-xanthine [extracellular] <-> 9H-xanthine [cytoplasm] | several | - | - | -
r_1091: xanthine phosphoribosyltransferase | 9H-xanthine + PRPP -> diphosphate + xanthosine-5-phosphate | cytoplasm | 2.4.2.- | YALI0E16753g | -
r_2103: xanthosine transport | xanthosine [extracellular] -> xanthosine [cytoplasm] | several | - | - | -
r_2105: xylitol transport | xylitol [extracellular] <-> xylitol [cytoplasm] | several | - | - | -
r_2125: coenzyme A transport | CoA [cytoplasm] <-> CoA [lipid particle] | several | - | - | -
r_2136: 14-demethyllanosterol transport | 14-demethyllanosterol [extracellular] <-> 14-demethyllanosterol [cytoplasm] | several | - | - | -
r_2139: ergosta-5,7,22,24(28)-tetraen-3beta-ol transport | ergosta-5,7,22,24(28)-tetraen-3beta-ol [extracellular] <-> ergosta-5,7,22,24(28)-tetraen-3beta-ol [cytoplasm] | several | - | - | -
r_1754: ergosta-5,6,22,24,(28)-tetraen-3beta-ol transport | ergosta-5,7,22,24(28)-tetraen-3beta-ol [cytoplasm] <-> ergosta-5,7,22,24(28)-tetraen-3beta-ol [endoplasmic reticulum] | several | - | - | -
r_2148: 3-hydroxyacyl-thioester dehydratase (trans-but-2-enoyl-ACP) | 3-hydroxybutanoyl-ACP <-> H2O + trans-but-2-enoyl-ACP | mitochondrion | 4.2.1.- | YALI0A19096g | -
r_2149: 3-hydroxyacyl-thioester dehydratase (trans-hex-2-enoyl-ACP) | 3-hydroxyhexanoyl-ACP <-> H2O + trans-hex-2-enoyl-ACP | mitochondrion | 4.2.1.- | YALI0A19096g | -
r_2150: 3-hydroxyacyl-thioester dehydratase (trans-oct-2-enoyl-ACP) | 3-hydroxyoctanoyl-ACP <-> H2O + trans-oct-2-enoyl-ACP | mitochondrion | 4.2.1.- | YALI0A19096g | -
r_2184: octanoate (n-C8:0) transport | octanoate [extracellular] <-> octanoate [cytoplasm] | several | - | - | -
r_1776: fatty acid transport | octanoate [cytoplasm] <-> octanoate [peroxisome] | several | - | - | -
r_2185: decanoate (n-C10:0) transport | decanoate [extracellular] <-> decanoate [cytoplasm] | several | - | - | -
r_1770: fatty acid transport | decanoate [cytoplasm] <-> decanoate [peroxisome] | several | - | - | -
r_2186: laurate (n-C12:0) transport | laurate [extracellular] <-> laurate [cytoplasm] | several | - | - | -
r_1771: fatty acid transport | laurate [cytoplasm] <-> laurate [peroxisome] | several | - | - | -
r_3508: laurate transport, cytoplasm-ER membrane | laurate [cytoplasm] <-> laurate [endoplasmic reticulum membrane] | several | - | - | -
r_3681: laurate transport, ER membrane-lipid particle | laurate [endoplasmic reticulum membrane] <-> laurate [lipid particle] | several | - | - | -
r_2190: butyrate (n-C4:0) transport | butyrate [extracellular] <-> butyrate [cytoplasm] | several | - | - | -
r_2229: butyrate (n-C4:0) transport, cytoplasm-peroxisome | butyrate [cytoplasm] <-> butyrate [peroxisome] | several | - | - | -
r_2191: hexanoate (n-C6:0) transport | hexanoate [extracellular] <-> hexanoate [cytoplasm] | several | - | - | -
r_2230: hexanoate (n-C6:0) transport, cytoplasm-peroxisome | hexanoate [cytoplasm] <-> hexanoate [peroxisome] | several | - | - | -
r_2192: octadecenoate (n-C18:1) transport | oleate [extracellular] <-> oleate [cytoplasm] | several | - | - | -
r_2231: octadecenoate (n-C18:1) transport, cytoplasm-peroxisome | oleate [cytoplasm] <-> oleate [peroxisome] | several | - | - | -
r_3513: oleate transport, cytoplasm-ER membrane | oleate [cytoplasm] <-> oleate [endoplasmic reticulum membrane] | several | - | - | -
r_3574: octadecenoate (n-C18:1) transport, cytoplasm-lipid particle | oleate [cytoplasm] <-> oleate [lipid particle] | several | - | - | -
r_3611: oleate transport, cell envelope-cytoplasm | oleate [cell envelope] <-> oleate [cytoplasm] | several | - | - | -
r_2213: fatty-acid--CoA ligase (behenate), ER membrane | CoA + ATP + behenate <-> docosanoyl-CoA + AMP + diphosphate | endoplasmic reticulum membrane | - | YALI0E16016g | -
r_3522: docosanoyl-CoA transport, cytoplasm-ER membrane | docosanoyl-CoA [cytoplasm] <-> docosanoyl-CoA [endoplasmic reticulum membrane] | several | - | - | -
r_2216: fatty-acid--CoA ligase (behenate), lipid particle | CoA + ATP + behenate <-> diphosphate + AMP + docosanoyl-CoA | lipid particle | - | YALI0E16016g | -
r_3598: docosanoyl-CoA transport, lipid particle-cytoplasm | docosanoyl-CoA [lipid particle] <-> docosanoyl-CoA [cytoplasm] | several | - | - | -
r_3613: docosanoyl-CoA transport, cell envelope-cytoplasm | docosanoyl-CoA [cell envelope] <-> docosanoyl-CoA [cytoplasm] | several | - | - | -
r_2248: 2-enoyl-CoA hydratase (3-hydroxydecanoyl-CoA) | H2O + trans-dec-2-enoyl-CoA -> (R)-3-hydroxydecanoyl-CoA | peroxisome | 1.1.1.n12, 4.2.1.119 | YALI0E15378g | -
r_2266: 3-hydroxyacyl-CoA dehydrogenase (3-oxodecanoyl-CoA) | NAD + (R)-3-hydroxydecanoyl-CoA -> 3-oxodecanoyl-CoA + H+ + NADH | peroxisome | 1.1.1.n12, 4.2.1.119 | YALI0E15378g | -
r_2249: 2-enoyl-CoA hydratase (3-hydroxydodecanoyl-CoA) | H2O + trans-dodec-2-enoyl-CoA -> (R)-3-hydroxylauroyl-CoA | peroxisome | 1.1.1.n12, 4.2.1.119 | YALI0E15378g | -
r_2267: 3-hydroxyacyl-CoA dehydrogenase (3-oxododecanoyl-CoA) | NAD + (R)-3-hydroxylauroyl-CoA -> 3-oxolauroyl-CoA + H+ + NADH | peroxisome | 1.1.1.n12, 4.2.1.119 | YALI0E15378g | -
r_2250: 2-enoyl-CoA hydratase (3-hydroxytetradecanoyl-CoA) | H2O + trans-tetradec-2-enoyl-CoA -> (S)-3-hydroxytetradecanoyl-CoA | peroxisome | 1.1.1.n12, 4.2.1.119 | YALI0E15378g | -
r_0057: 3-hydroxyacyl-CoA dehydrogenase (3-oxotetradecanoyl-CoA) | NAD + (S)-3-hydroxytetradecanoyl-CoA -> 3-oxotetradecanoyl-CoA + H+ + NADH | peroxisome | 1.1.1.n12, 4.2.1.119 | YALI0E15378g | -
r_2251: 2-enoyl-CoA hydratase (3-hydroxyhexadecanoyl-CoA) | H2O + hexadec-2-enoyl-CoA -> (S)-3-hydroxypalmitoyl-CoA | peroxisome | 1.1.1.n12, 4.2.1.119 | YALI0E15378g | -
r_2268: 3-hydroxyacyl-CoA dehydrogenase (3-oxohexadecanoyl-CoA) | NAD + (S)-3-hydroxypalmitoyl-CoA -> 3-oxopalmitoyl-CoA + H+ + NADH | peroxisome | 1.1.1.n12, 4.2.1.119 | YALI0E15378g | -
r_2252: 2-enoyl-CoA hydratase (3-hydroxyoctadecanoyl-CoA) | H2O + trans-octadec-2-enoyl-CoA -> 3-hydroxyoctadecanoyl-CoA | peroxisome | 1.1.1.n12, 4.2.1.119 | YALI0E15378g | -
r_2269: 3-hydroxyacyl-CoA dehydrogenase (3-oxooctadecanoyl-CoA) | NAD + 3-hydroxyoctadecanoyl-CoA -> 3-oxooctadecanoyl-CoA + H+ + NADH | peroxisome | 1.1.1.n12, 4.2.1.119 | YALI0E15378g | -
r_2253: 2-enoyl-CoA hydratase (3-hydroxyhexacosanoyl-CoA) | H2O + trans-hexacos-2-enoyl-CoA -> (S)-3-hydroxyhexacosanoyl-CoA | peroxisome | 1.1.1.n12, 4.2.1.119 | YALI0E15378g | -
r_2270: 3-hydroxyacyl-CoA dehydrogenase (3-oxohexacosanoyl-CoA) | NAD + (S)-3-hydroxyhexacosanoyl-CoA -> 3-oxohexacosanoyl-CoA + H+ + NADH | peroxisome | 1.1.1.n12, 4.2.1.119 | YALI0E15378g | -
r_2254: 2-enoyl-CoA hydratase (3-hydroxybutanoyl-CoA) | H2O + trans-but-2-enoyl-CoA -> (R)-3-hydroxybutanoyl-CoA | peroxisome | 1.1.1.n12, 4.2.1.119 | YALI0E15378g | -
r_2271: 3-hydroxyacyl-CoA dehydrogenase (3-oxobutanoyl-CoA) | NAD + (R)-3-hydroxybutanoyl-CoA -> H+ + acetoacetyl-CoA + NADH | peroxisome | 1.1.1.n12, 4.2.1.119 | YALI0E15378g | -
r_2255: 2-enoyl-CoA hydratase (3-hydroxyhexanoyl-CoA) | H2O + trans-hex-2-enoyl-CoA -> (R)-3-hydroxyhexanoyl-CoA | peroxisome | 1.1.1.n12, 4.2.1.119 | YALI0E15378g | -
r_2272: 3-hydroxyacyl-CoA dehydrogenase (3-oxohexanoyl-CoA) | NAD + (R)-3-hydroxyhexanoyl-CoA -> H+ + 3-oxohexanoyl-CoA + NADH | peroxisome | 1.1.1.n12, 4.2.1.119 | YALI0E15378g | -
r_2256: 2-enoyl-CoA hydratase (3-hydroxyoctanoyl-CoA) | H2O + trans-oct-2-enoyl-CoA -> (R)-3-hydroxyoctanoyl-CoA | peroxisome | 1.1.1.n12, 4.2.1.119 | YALI0E15378g | -
r_2273: 3-hydroxyacyl-CoA dehydrogenase (3-oxooctanoyl-CoA) | NAD + (R)-3-hydroxyoctanoyl-CoA -> H+ + 3-oxooctanoyl-CoA + NADH | peroxisome | 1.1.1.n12, 4.2.1.119 | YALI0E15378g | -
r_2257: 2-enoyl-CoA hydratase (3-hydroxyicosanoyl-CoA) | H2O + trans-icos-2-enoyl-CoA -> (R)-3-hydroxyicosanoyl-CoA | peroxisome | 1.1.1.n12, 4.2.1.119 | YALI0E15378g | -
r_2274: 3-hydroxyacyl-CoA dehydrogenase (3-oxoicosanoyl-CoA) | NAD + (R)-3-hydroxyicosanoyl-CoA -> H+ + 3-oxoicosanoyl-CoA + NADH | peroxisome | 1.1.1.n12, 4.2.1.119 | YALI0E15378g | -
r_2258: 2-enoyl-CoA hydratase (3-hydroxydocosanoyl-CoA) | H2O + trans-docos-2-enoyl-CoA -> (R)-3-hydroxydocosanoyl-CoA | peroxisome | 1.1.1.n12, 4.2.1.119 | YALI0E15378g | -
r_2275: 3-hydroxyacyl-CoA dehydrogenase (3-oxodocosanoyl-CoA) | NAD + (R)-3-hydroxydocosanoyl-CoA -> H+ + 3-oxodocosanoyl-CoA + NADH | peroxisome | 1.1.1.n12, 4.2.1.119 | YALI0E15378g | -
r_2259: 2-enoyl-CoA hydratase (3-hydroxytetracosanoyl-CoA) | H2O + trans-tetracos-2-enoyl-CoA -> (R)-3-hydroxytetracosanoyl-CoA | peroxisome | 1.1.1.n12, 4.2.1.119 | YALI0E15378g | -
r_2276: 3-hydroxyacyl-CoA dehydrogenase (3-oxotetracosanoyl-CoA) | NAD + (R)-3-hydroxytetracosanoyl-CoA -> H+ + 3-oxotetracosanoyl-CoA + NADH | peroxisome | 1.1.1.n12, 4.2.1.119 | YALI0E15378g | -
r_2260: 2-enoyl-CoA hydratase (3-hydroxy-cis-hexadec-9-enoyl-CoA) | H2O + trans-2,cis-9-hexadecadienoyl-CoA -> (R)-3-hydroxy-cis-hexadec-9-enoyl-CoA | peroxisome | 1.1.1.n12, 4.2.1.119 | YALI0E15378g | -
r_2277: 3-hydroxyacyl-CoA dehydrogenase (3-oxo-cis-hexadec-9-enoyl-CoA) | NAD + (R)-3-hydroxy-cis-hexadec-9-enoyl-CoA -> H+ + 3-oxo-cis-hexadec-9-enoyl-CoA + NADH | peroxisome | 1.1.1.n12, 4.2.1.119 | YALI0E15378g | -
r_2261: 2-enoyl-CoA hydratase (3-hydroxy-cis-tetradec-7-enoyl-CoA) | H2O + trans-2,cis-7-tetradecadienoyl-CoA -> (R)-3-hydroxy-cis-tetradec-7-enoyl-CoA | peroxisome | 1.1.1.n12, 4.2.1.119 | YALI0E15378g | -
r_2278: 3-hydroxyacyl-CoA dehydrogenase (3-oxo-cis-tetradec-7-enoyl-CoA) | NAD + (R)-3-hydroxy-cis-tetradec-7-enoyl-CoA -> H+ + 3-oxo-cis-tetradec-7-enoyl-CoA + NADH | peroxisome | 1.1.1.n12, 4.2.1.119 | YALI0E15378g | -
r_2262: 2-enoyl-CoA hydratase (3-hydroxy-cis-dodec-5-enoyl-CoA) | H2O + trans-2,cis-5-dodecadienoyl-CoA -> (R)-3-hydroxy-cis-dodec-5-enoyl-CoA | peroxisome | 1.1.1.n12, 4.2.1.119 | YALI0E15378g | -
r_2279: 3-hydroxyacyl-CoA dehydrogenase (3-oxo-cis-dodec-5-enoyl-CoA) | NAD + (R)-3-hydroxy-cis-dodec-5-enoyl-CoA -> H+ + 3-oxo-cis-dodec-5-enoyl-CoA + NADH | peroxisome | 1.1.1.n12, 4.2.1.119 | YALI0E15378g | -
r_2263: 2-enoyl-CoA hydratase (3-hydroxy-cis-octadec-9-enoyl-CoA) | H2O + trans-2,cis-9-octadecadienoyl-CoA -> (R)-3-hydroxy-cis-octadec-9-enoyl-CoA | peroxisome | 1.1.1.n12, 4.2.1.119 | YALI0E15378g | -
r_2280: 3-hydroxyacyl-CoA dehydrogenase (3-oxo-cis-octadec-9-enoyl-CoA) | NAD + (R)-3-hydroxy-cis-octadec-9-enoyl-CoA -> H+ + 3-oxo-cis-octadec-9-enoyl-CoA + NADH | peroxisome | 1.1.1.n12, 4.2.1.119 | YALI0E15378g | -
r_2264: 2-enoyl-CoA hydratase (3-hydroxy-cis-hexadec-7-enoyl-CoA) | H2O + trans-2,cis-7-hexadecadienoyl-CoA -> (R)-3-hydroxy-cis-hexadec-7-enoyl-CoA | peroxisome | 1.1.1.n12, 4.2.1.119 | YALI0E15378g | -
r_2281: 3-hydroxyacyl-CoA dehydrogenase (3-oxo-cis-hexadec-7-enoyl-CoA) | NAD + (R)-3-hydroxy-cis-hexadec-7-enoyl-CoA -> H+ + 3-oxo-cis-hexadec-7-enoyl-CoA + NADH | peroxisome | 1.1.1.n12, 4.2.1.119 | YALI0E15378g | -
r_2265: 2-enoyl-CoA hydratase (3-hydroxy-cis-tetradec-5-enoyl-CoA) | H2O + trans-2,cis-5-tetradecadienoyl-CoA -> (R)-3-hydroxy-cis-tetradec-5-enoyl-CoA | peroxisome | 1.1.1.n12, 4.2.1.119 | YALI0E15378g | -
r_2282: 3-hydroxyacyl-CoA dehydrogenase (3-oxo-cis-tetradec-5-enoyl-CoA) | NAD + (R)-3-hydroxy-cis-tetradec-5-enoyl-CoA -> H+ + 3-oxo-cis-tetradec-5-enoyl-CoA + NADH | peroxisome | 1.1.1.n12, 4.2.1.119 | YALI0E15378g | -
r_3514: malonyl-CoA transport, cytoplasm-ER membrane | malonyl-CoA [cytoplasm] <-> malonyl-CoA [endoplasmic reticulum membrane] | several | - | - | -
r_3515: lauroyl-CoA transport, cytoplasm-ER membrane | lauroyl-CoA [cytoplasm] <-> lauroyl-CoA [endoplasmic reticulum membrane] | several | - | - | -
r_3516: myristoyl-CoA transport, cytoplasm-ER membrane | myristoyl-CoA [cytoplasm] <-> myristoyl-CoA [endoplasmic reticulum membrane] | several | - | - | -
r_3517: palmitoyl-CoA transport, cytoplasm-ER membrane | palmitoyl-CoA [cytoplasm] <-> palmitoyl-CoA [endoplasmic reticulum membrane] | several | - | - | -
r_3518: palmitoleoyl-CoA transport, cytoplasm-ER membrane | palmitoleoyl-CoA [cytoplasm] <-> palmitoleoyl-CoA [endoplasmic reticulum membrane] | several | - | - | -
r_3519: stearoyl-CoA transport, cytoplasm-ER membrane | stearoyl-CoA [cytoplasm] <-> stearoyl-CoA [endoplasmic reticulum membrane] | several | - | - | -
r_3520: oleoyl-CoA transport, cytoplasm-ER membrane | oleoyl-CoA [cytoplasm] <-> oleoyl-CoA [endoplasmic reticulum membrane] | several | - | - | -
r_3525: H+ transport, cytoplasm-ER membrane | H+ [cytoplasm] <-> H+ [endoplasmic reticulum membrane] | several | - | - | -
r_3526: H2O transport, cytoplasm-ER membrane | H2O [cytoplasm] <-> H2O [endoplasmic reticulum membrane] | several | - | - | -
r_3527: CO2 transport, cytoplasm-ER membrane | CO2 [cytoplasm] <-> CO2 [endoplasmic reticulum membrane] | several | - | - | -
r_3528: coenzyme A transport, cytoplasm-ER membrane | CoA [cytoplasm] <-> CoA [endoplasmic reticulum membrane] | several | - | - | -
r_3529: NADPH transport, cytoplasm-ER membrane | NADPH [cytoplasm] <-> NADPH [endoplasmic reticulum membrane] | several | - | - | -
r_3530: NADP(+) transport, cytoplasm-ER membrane | NADP(+) [cytoplasm] <-> NADP(+) [endoplasmic reticulum membrane] | several | - | - | -
r_3531: O2 transport, cytoplasm-ER membrane | oxygen [cytoplasm] <-> oxygen [endoplasmic reticulum membrane] | several | - | - | -
r_3532: NADH transport, cytoplasm-ER membrane | NADH [cytoplasm] <-> NADH [endoplasmic reticulum membrane] | several | - | - | -
r_3533: NAD transport, cytoplasm-ER membrane | NAD [cytoplasm] <-> NAD [endoplasmic reticulum membrane] | several | - | - | -
r_3534: glycerol 3-phosphate transport, cytoplasm-ER membrane | glycerol 3-phosphate [cytoplasm] <-> glycerol 3-phosphate [endoplasmic reticulum membrane] | several | - | - | -
r_3536: diphosphate transport, cytoplasm-ER membrane | diphosphate [cytoplasm] <-> diphosphate [endoplasmic reticulum membrane] | several | - | - | -
r_3537: phosphate transport, cytoplasm-ER membrane | phosphate [cytoplasm] <-> phosphate [endoplasmic reticulum membrane] | several | - | - | -
r_3538: CTP transport, cytoplasm-ER membrane | CTP [cytoplasm] <-> CTP [endoplasmic reticulum membrane] | several | - | - | -
r_3540: CMP transport, cytoplasm-ER membrane | CMP [cytoplasm] <-> CMP [endoplasmic reticulum membrane] | several | - | - | -
r_3541: CDP-ethanolamine transport, cytoplasm-ER membrane | CDP-ethanolamine [cytoplasm] <-> CDP-ethanolamine [endoplasmic reticulum membrane] | several | - | - | -
r_3542: CDP-choline transport, cytoplasm-ER membrane | CDP-choline [cytoplasm] <-> CDP-choline [endoplasmic reticulum membrane] | several | - | - | -
r_3543: ATP transport, cytoplasm-ER membrane | ATP [cytoplasm] <-> ATP [endoplasmic reticulum membrane] | several | - | - | -
r_3544: AMP transport, cytoplasm-ER membrane | AMP [cytoplasm] <-> AMP [endoplasmic reticulum membrane] | several | - | - | -
r_3575: lauroyl-CoA transport, cytoplasm-lipid particle | lauroyl-CoA [cytoplasm] <-> lauroyl-CoA [lipid particle] | several | - | - | -
r_3576: myristoyl-CoA transport, cytoplasm-lipid particle | myristoyl-CoA [cytoplasm] <-> myristoyl-CoA [lipid particle] | several | - | - | -
r_3577: palmitoyl-CoA transport, cytoplasm-lipid particle | palmitoyl-CoA [cytoplasm] <-> palmitoyl-CoA [lipid particle] | several | - | - | -
r_3578: palmitoleoyl-CoA transport, cytoplasm-lipid particle | palmitoleoyl-CoA [cytoplasm] <-> palmitoleoyl-CoA [lipid particle] | several | - | - | -
r_3579: stearoyl-CoA transport, cytoplasm-lipid particle | stearoyl-CoA [cytoplasm] <-> stearoyl-CoA [lipid particle] | several | - | - | -
r_3580: oleoyl-CoA transport, cytoplasm-lipid particle | oleoyl-CoA [cytoplasm] <-> oleoyl-CoA [lipid particle] | several | - | - | -
r_3581: glycerol 3-phosphate transport, cytoplasm-lipid particle | glycerol 3-phosphate [cytoplasm] <-> glycerol 3-phosphate [lipid particle] | several | - | - | -
r_3583: NADPH transport, cytoplasm-lipid particle | NADPH [cytoplasm] <-> NADPH [lipid particle] | several | - | - | -
r_3584: NADP(+) transport, cytoplasm-lipid particle | NADP(+) [cytoplasm] <-> NADP(+) [lipid particle] | several | - | - | -
r_3585: ATP transport, cytoplasm-lipid particle | ATP [cytoplasm] <-> ATP [lipid particle] | several | - | - | -
r_3586: AMP transport, cytoplasm-lipid particle | AMP [cytoplasm] <-> AMP [lipid particle] | several | - | - | -
r_3587: diphosphate transport, cytoplasm-lipid particle | diphosphate [cytoplasm] <-> diphosphate [lipid particle] | several | - | - | -
r_3596: H2O transport, cytoplasm-lipid particle | H2O [cytoplasm] <-> H2O [lipid particle] | several | - | - | -
r_3597: glycerol transport, lipid particle-cytoplasm | glycerol [lipid particle] <-> glycerol [cytoplasm] | several | - | - | -
r_1172: glycerol transport via channel | glycerol [cytoplasm] -> glycerol [extracellular] | several | - | YALI0E05665g or YALI0F00462g | -
r_1171: glycerol transport | glycerol [extracellular] + H+ [extracellular] -> glycerol [cytoplasm] + H+ [cytoplasm] | several | - | YALI0E30283g | -
y300079: glycerol transport, mm - cy | glycerol [mitochondrial membrane] <-> glycerol [cytoplasm] | several | - | - | -
r_3601: ATP transport, cytoplasm-cell envelope | ATP [cytoplasm] <-> ATP [cell envelope] | several | - | - | -
r_3602: ADP transport, cytoplasm-cell envelope | ADP [cytoplasm] <-> ADP [cell envelope] | several | - | - | -
r_3603: H+ transport, cytoplasm-cell envelope | H+ [cytoplasm] <-> H+ [cell envelope] | several | - | - | -
r_3604: H2O transport, cytoplasm-cell envelope | H2O [cytoplasm] <-> H2O [cell envelope] | several | - | - | -
r_3605: phosphate transport, cytoplasm-cell envelope | phosphate [cytoplasm] <-> phosphate [cell envelope] | several | - | - | -
r_3612: icosanoyl-CoA transport, cell envelope-cytoplasm | icosanoyl-CoA [cell envelope] <-> icosanoyl-CoA [cytoplasm] | several | - | - | -
r_3521: icosanoyl-CoA transport, cytoplasm-ER membrane | icosanoyl-CoA [cytoplasm] <-> icosanoyl-CoA [endoplasmic reticulum membrane] | several | - | - | -
r_3614: tetracosanoyl-CoA transport, cell envelope-cytoplasm | tetracosanoyl-CoA [cell envelope] <-> tetracosanoyl-CoA [cytoplasm] | several | - | - | -
r_2063: tetracosanoyl-CoA transport | tetracosanoyl-CoA [cytoplasm] <-> tetracosanoyl-CoA [endoplasmic reticulum] | several | - | - | -
r_3523: tetracosanoyl-CoA transport, cytoplasm-ER membrane | tetracosanoyl-CoA [cytoplasm] <-> tetracosanoyl-CoA [endoplasmic reticulum membrane] | several | - | - | -
r_2214: fatty-acid--CoA ligase (lignoceric acid), ER membrane | CoA + ATP + lignoceric acid <-> tetracosanoyl-CoA + AMP + diphosphate | endoplasmic reticulum membrane | - | YALI0E16016g | -
r_3599: tetracosanoyl-CoA transport, lipid particle-cytoplasm | tetracosanoyl-CoA [lipid particle] <-> tetracosanoyl-CoA [cytoplasm] | several | - | - | -
r_3615: hexacosanoyl-CoA transport, cell envelope-cytoplasm | hexacosanoyl-CoA [cell envelope] <-> hexacosanoyl-CoA [cytoplasm] | several | - | - | -
r_1833: hexacosanoyl-CoA transport | hexacosanoyl-CoA [cytoplasm] <-> hexacosanoyl-CoA [endoplasmic reticulum] | several | - | - | -
r_3524: hexacosanoyl-CoA transport, cytoplasm-ER membrane | hexacosanoyl-CoA [cytoplasm] <-> hexacosanoyl-CoA [endoplasmic reticulum membrane] | several | - | - | -
r_2215: fatty-acid--CoA ligase (cerotic acid), ER membrane | CoA + ATP + cerotic acid <-> hexacosanoyl-CoA + AMP + diphosphate | endoplasmic reticulum membrane | - | YALI0E16016g | -
r_3600: hexacosanoyl-CoA transport, lipid particle-cytoplasm | hexacosanoyl-CoA [lipid particle] <-> hexacosanoyl-CoA [cytoplasm] | several | - | - | -
r_3648: H2O transport, cytoplasm-vacuolar membrane | H2O [cytoplasm] <-> H2O [vacuolar membrane] | several | - | - | -
r_3649: phosphate transport, cytoplasm-vacuolar membrane | phosphate [cytoplasm] <-> phosphate [vacuolar membrane] | several | - | - | -
r_3650: H+ transport, cytoplasm-vacuolar membrane | H+ [cytoplasm] <-> H+ [vacuolar membrane] | several | - | - | -
r_3651: ATP transport, cytoplasm-vacuolar membrane | ATP [cytoplasm] <-> ATP [vacuolar membrane] | several | - | - | -
r_3652: ADP transport, cytoplasm-vacuolar membrane | ADP [cytoplasm] <-> ADP [vacuolar membrane] | several | - | - | -
r_3653: carbon dioxide transport, cytoplasm-vacuolar membrane | CO2 [cytoplasm] <-> CO2 [vacuolar membrane] | several | - | - | -
r_3662: H2O transport, cytoplasm-Golgi membrane | H2O [cytoplasm] <-> H2O [Golgi membrane] | several | - | - | -
r_3663: phosphate transport, cytoplasm-Golgi membrane | phosphate [cytoplasm] <-> phosphate [Golgi membrane] | several | - | - | -
r_3664: H+ transport, cytoplasm-Golgi membrane | H+ [cytoplasm] <-> H+ [Golgi membrane] | several | - | - | -
r_3665: carbon dioxide transport, cytoplasm-Golgi membrane | CO2 [cytoplasm] <-> CO2 [Golgi membrane] | several | - | - | -
r_3666: ATP transport, cytoplasm-Golgi membrane | ATP [cytoplasm] <-> ATP [Golgi membrane] | several | - | - | -
r_3667: ADP transport, cytoplasm-Golgi membrane | ADP [cytoplasm] <-> ADP [Golgi membrane] | several | - | - | -
r_3668: H2O transport, cytoplasm-mitochondrial membrane | H2O [cytoplasm] <-> H2O [mitochondrial membrane] | several | - | - | -
r_3669: carbon dioxide transport, cytoplasm-mitochondrial membrane | CO2 [cytoplasm] <-> CO2 [mitochondrial membrane] | several | - | - | -
r_3670: palmitoleoyl-CoA transport, cytoplasm-mitochondrial membrane | palmitoleoyl-CoA [cytoplasm] <-> palmitoleoyl-CoA [mitochondrial membrane] | several | - | - | -
r_3671: oleoyl-CoA transport, cytoplasm-mitochondrial membrane | oleoyl-CoA [cytoplasm] <-> oleoyl-CoA [mitochondrial membrane] | several | - | - | -
r_3680: coenzyme A transport, mitochondrial membrane-cytoplasm | CoA [mitochondrial membrane] <-> CoA [cytoplasm] | several | - | - | -
r_3721: ergosteryl palmitoleate transport, ER membrane-lipid particle | ergosteryl palmitoleate [endoplasmic reticulum membrane] <-> ergosteryl palmitoleate [lipid particle] | several | - | - | -
r_3722: ergosteryl oleate transport, ER membrane-lipid particle | ergosteryl oleate [endoplasmic reticulum membrane] <-> ergosteryl oleate [lipid particle] | several | - | - | -
r_3723: episteryl palmitoleate transport, ER membrane-lipid particle | episteryl palmitoleate [endoplasmic reticulum membrane] <-> episteryl palmitoleate [lipid particle] | several | - | - | -
r_3254: episteryl ester hydrolase (16:1), lipid particle | H2O + episteryl palmitoleate -> H+ + palmitoleate + episterol | lipid particle | 3.1.1.13 | YALI0E00528g or YALI0E32035g | -
r_3724: episteryl oleate transport, ER membrane-lipid particle | episteryl oleate [endoplasmic reticulum membrane] <-> episteryl oleate [lipid particle] | several | - | - | -
r_3255: episteryl ester hydrolase (18:1), lipid particle | H2O + episteryl oleate -> H+ + oleate + episterol | lipid particle | 3.1.1.13 | YALI0E00528g or YALI0E32035g | -
r_3725: fecosteryl palmitoleate transport, ER membrane-lipid particle | fecosteryl palmitoleate [endoplasmic reticulum membrane] <-> fecosteryl palmitoleate [lipid particle] | several | - | - | -
r_3256: fecosteryl ester hydrolase (16:1), lipid particle | H2O + fecosteryl palmitoleate -> fecosterol + H+ + palmitoleate | lipid particle | 3.1.1.13 | YALI0E00528g or YALI0E32035g | -
r_3726: fecosteryl oleate transport, ER membrane-lipid particle | fecosteryl oleate [endoplasmic reticulum membrane] <-> fecosteryl oleate [lipid particle] | several | - | - | -
r_3257: fecosteryl ester hydrolase (18:1), lipid particle | H2O + fecosteryl oleate -> fecosterol + H+ + oleate | lipid particle | 3.1.1.13 | YALI0E00528g or YALI0E32035g | -
r_3727: lanosteryl palmitoleate transport, ER membrane-lipid particle | lanosteryl palmitoleate [endoplasmic reticulum membrane] <-> lanosteryl palmitoleate [lipid particle] | several | - | - | -
r_3258: lanosteryl ester hydrolase (16:1), lipid particle | H2O + lanosteryl palmitoleate -> H+ + palmitoleate + lanosterol | lipid particle | 3.1.1.13 | YALI0E00528g or YALI0E32035g | -
r_3728: lanosteryl oleate transport, ER membrane-lipid particle | lanosteryl oleate [endoplasmic reticulum membrane] <-> lanosteryl oleate [lipid particle] | several | - | - | -
r_3259: lanosteryl ester hydrolase (18:1), lipid particle | H2O + lanosteryl oleate -> H+ + oleate + lanosterol | lipid particle | 3.1.1.13 | YALI0E00528g or YALI0E32035g | -
r_3729: zymosteryl palmitoleate transport, ER membrane-lipid particle | zymosteryl palmitoleate [endoplasmic reticulum membrane] <-> zymosteryl palmitoleate [lipid particle] | several | - | - | -
r_3260: zymosteryl ester hydrolase (16:1), lipid particle | H2O + zymosteryl palmitoleate -> H+ + zymosterol + palmitoleate | lipid particle | 3.1.1.13 | YALI0E00528g or YALI0E32035g | -
r_3720: zymosterol transport, ER membrane-lipid particle | zymosterol [endoplasmic reticulum membrane] <-> zymosterol [lipid particle] | several | - | - | -
r_3730: zymosteryl oleate transport, ER membrane-lipid particle | zymosteryl oleate [endoplasmic reticulum membrane] <-> zymosteryl oleate [lipid particle] | several | - | - | -
r_3261: zymosteryl ester hydrolase (18:1), lipid particle | H2O + zymosteryl oleate -> H+ + zymosterol + oleate | lipid particle | 3.1.1.13 | YALI0E00528g or YALI0E32035g | -
r_3901: lignoceric acid transport, cell envelope-ER membrane | lignoceric acid [cell envelope] <-> lignoceric acid [endoplasmic reticulum membrane] | several | - | - | -
r_3683: lignoceric acid transport, ER membrane-lipid particle | lignoceric acid [endoplasmic reticulum membrane] <-> lignoceric acid [lipid particle] | several | - | - | -
r_2217: fatty-acid--CoA ligase (lignoceric acid), lipid particle | CoA + ATP + lignoceric acid <-> diphosphate + AMP + tetracosanoyl-CoA | lipid particle | - | YALI0E16016g | -
r_3937: lignoceric acid transport, ER membrane-ER | lignoceric acid [endoplasmic reticulum membrane] <-> lignoceric acid [endoplasmic reticulum] | several | - | - | -
r_3902: cerotic acid transport, cell envelope-ER membrane | cerotic acid [cell envelope] <-> cerotic acid [endoplasmic reticulum membrane] | several | - | - | -
r_3684: cerotic acid transport, ER membrane-lipid particle | cerotic acid [endoplasmic reticulum membrane] <-> cerotic acid [lipid particle] | several | - | - | -
r_2218: fatty-acid--CoA ligase (cerotic acid), lipid particle | CoA + ATP + cerotic acid <-> diphosphate + AMP + hexacosanoyl-CoA | lipid particle | - | YALI0E16016g | -
r_3938: cerotic acid transport, ER membrane-ER | cerotic acid [endoplasmic reticulum membrane] <-> cerotic acid [endoplasmic reticulum] | several | - | - | -
r_3927: zymosteryl palmitoleate transport, ER membrane-cell envelope | zymosteryl palmitoleate [endoplasmic reticulum membrane] <-> zymosteryl palmitoleate [cell envelope] | several | - | - | -
r_3262: zymosteryl ester hydrolase (16:1), cell envelope | H2O + zymosteryl palmitoleate -> H+ + zymosterol + palmitoleate | cell envelope | 3.1.1.13 | YALI0E00528g or YALI0E32035g | -
r_2107: zymosterol transport | zymosterol [cell envelope] <-> zymosterol [cytoplasm] | several | - | - | -
r_3553: zymosterol transport, cytoplasm-ER membrane | zymosterol [cytoplasm] <-> zymosterol [endoplasmic reticulum membrane] | several | - | - | -
r_3928: zymosteryl oleate transport, ER membrane-cell envelope | zymosteryl oleate [endoplasmic reticulum membrane] <-> zymosteryl oleate [cell envelope] | several | - | - | -
r_3263: zymosteryl ester hydrolase (18:1), cell envelope | H2O + zymosteryl oleate -> H+ + zymosterol + oleate | cell envelope | 3.1.1.13 | YALI0E00528g or YALI0E32035g | -
r_3940: phosphate transport, ER-ER membrane | phosphate [endoplasmic reticulum] -> phosphate [endoplasmic reticulum membrane] | several | - | - | -
r_3957: H+ transport, mitochondrion-mitochondrial membrane | H+ [mitochondrion] <-> H+ [mitochondrial membrane] | several | - | - | -
r_3959: CMP transport, mitochondrion-mitochondrial membrane | CMP [mitochondrion] <-> CMP [mitochondrial membrane] | several | - | - | -
r_3961: phosphate transport, mitochondrion-mitochondrial membrane | phosphate [mitochondrion] <-> phosphate [mitochondrial membrane] | several | - | - | -
r_3962: diphosphate transport, mitochondrion-mitochondrial membrane | diphosphate [mitochondrion] <-> diphosphate [mitochondrial membrane] | several | - | - | -
r_3987: phosphatidyl-L-serine transport, ER membrane-cytoplasm | phosphatidyl-L-serine [endoplasmic reticulum membrane] <-> phosphatidyl-L-serine [cytoplasm] | several | - | - | -
r_3996: phosphatidylcholine transport, ER membrane-cytoplasm | phosphatidylcholine [endoplasmic reticulum membrane] <-> phosphatidylcholine [cytoplasm] | several | - | - | -
r_4005: phosphatidylethanolamine transport, ER membrane-cytoplasm | phosphatidylethanolamine [endoplasmic reticulum membrane] <-> phosphatidylethanolamine [cytoplasm] | several | - | - | -
r_4038: triglyceride transport, ER membrane-cytoplasm | triglyceride [endoplasmic reticulum membrane] <-> triglyceride [cytoplasm] | several | - | - | -
y300010: fatty-acid--CoA ligase (octadecadienoate), ER membrane | CoA + ATP + linoleate <-> AMP + diphosphate + linoleoyl-CoA | endoplasmic reticulum membrane | - | YALI0D17864g | -
y300011: fatty-acid--CoA ligase (octadecadienoate), lipid particle | CoA + ATP + linoleate <-> diphosphate + AMP + linoleoyl-CoA | lipid particle | - | YALI0D17864g | -
y300012: fatty-acid--CoA ligase (octadecadienoate), peroxisome | ATP + CoA + linoleate <-> AMP + diphosphate + linoleoyl-CoA | peroxisome | 6.2.1.3 | YALI0E16016g | -